One subsystem of AGORA2 Escherichia coli DEC11A, a genome-scale metabolic model of Escherichia coli DEC11A, version 2.01: 15 reactions and 19 genes.

1. Erythrose 4-phosphate dehydrogenase, EC 1.2.1.72
   D-Erythrose 4-phosphate + H2O + NAD+ <-> 4-Phospho-D-erythronate + 2 H+ + NADH  (cytosol)
   Genes: 868186.3.1738.peg

2. Erythronate 4-phosphate (4per) dehydrogenase, EC 1.1.1.290
   4-Phospho-D-erythronate + NAD+ <-> H+ + NADH + 2-Oxo-3-hydroxy-4-phosphobutanoate  (cytosol)
   Genes: 868186.3.2684_3.peg

3. O-Phospho-4-hydroxy-L-threonine:2-oxoglutarate aminotransferase, EC 2.6.1.52
   L-glutamate + 2-Oxo-3-hydroxy-4-phosphobutanoate <-> 2-Oxoglutarate + O-Phospho-4-hydroxy-L-threonine  (cytosol)
   Genes: 868186.3.938.peg

4. 4-Hydroxy-L-threonine synthase, EC 4.2.3.1
   H2O + O-Phospho-4-hydroxy-L-threonine -> 4-Hydroxy-L-threonine + phosphate  (cytosol)
   Genes: BE91_RS00685 or WP_000781067.1

5. NAD-dependent threonine 4-phosphate dehydrogenase, EC 1.1.1.262
   NAD+ + O-Phospho-4-hydroxy-L-threonine <-> 2-Amino-3-oxo-4-phosphonooxybutyrate + H+ + NADH  (cytosol)
   Genes: 868186.3.5106_6.peg

6. 4-hydroxythreonine-4-phosphate dehydrogenase, EC 1.1.1.262
   2-Amino-3-oxo-4-phosphonooxybutyrate + H+ -> 3-Amino-2-oxopropyl phosphate + CO2  (cytosol)
   Genes: WP_000241259.1 or BE91_RS00455

7. pyridoxine 5-phosphate synthase, EC 2.6.99.2
   3-Amino-2-oxopropyl phosphate + 1-deoxy-D-xylulose 5-phosphate -> 2 H2O + H+ + Pyridoxine 5-phosphate + phosphate  (cytosol)
   Genes: 868186.3.2940.peg

8. Pyridoxine 5-Phosphate Oxidase, EC 1.4.3.5
   O2 + Pyridoxine 5-phosphate -> Hydrogen peroxide + Pyridoxal 5-phosphate  (cytosol)
   Genes: 868186.3.1962.peg

9. Pyridoxal 5-Phosphate Phosphatase, EC 3.1.3.74
   H2O + Pyridoxal 5-phosphate -> phosphate + Pyridoxal  (cytosol)
   Genes: 868186.3.2890_16.peg

10. Pyridoxal Kinase, EC 2.7.1.35
   ATP + Pyridoxal -> ADP + H+ + Pyridoxal 5-phosphate  (cytosol)
   Genes: 868186.3.1960_11.peg or 868186.3.2767_11.peg

11. pyridoxine 5-phosphate oxidase (anaerboic, EC 1.4.3.5
   NAD+ + Pyridoxine 5-phosphate -> H+ + NADH + Pyridoxal 5-phosphate  (cytosol)

12. 4-(phosphonooxy)threonine:NAD oxidoreductase
   NAD+ + O-Phospho-4-hydroxy-L-threonine <-> 3-Amino-2-oxopropyl phosphate + CO2 + NADH  (cytosol)
   Genes: WP_000241259.1 or BE91_RS00455

13. Pyridoxamine Kinase, EC 2.7.1.35
   ATP + Pyridoxamine -> ADP + H+ + Pyridoxamine 5-phosphate  (cytosol)
   Genes: (BE91_RS11445 or WP_000789751.1 or BE91_RS15265) or (BE91_RS00690 or WP_000241660.1)

14. Pyridoxamine 5-Phosphate Oxidase, EC 1.4.3.5
   H2O + O2 + Pyridoxamine 5-phosphate -> Hydrogen peroxide + Ammonium + Pyridoxal 5-phosphate  (cytosol)
   Genes: BE91_RS15255

15. Pyridoxine Kinase, EC 2.7.1.35
   ATP + Pyridoxine -> ADP + H+ + Pyridoxine 5-phosphate  (cytosol)
   Genes: (WP_000789751.1 or BE91_RS11445 or BE91_RS15265) or (WP_000241660.1 or BE91_RS00690)

Genes: BE91_RS00685, WP_000781067.1, WP_000241259.1, BE91_RS00455, 868186.3.1738.peg, 868186.3.938.peg, 868186.3.1962.peg, 868186.3.2940.peg, 868186.3.2684_3.peg, 868186.3.5106_6.peg, BE91_RS15255, BE91_RS11445, WP_000789751.1, BE91_RS15265, BE91_RS00690, WP_000241660.1, 868186.3.1960_11.peg, 868186.3.2767_11.peg, 868186.3.2890_16.peg

Subsystem: Vitamin B6 metabolism